Ubiquinone and other terpenoid-quinone biosynthesis in Falseniella ignava
Subsystem of 137730.8 (emmamglass/ProbioticsAndWomensHealth), a genome-scale metabolic model of Falseniella ignava. It holds 7 reactions and 5 genes.
The model file names no subsystems; reactions are grouped by the subsystem or pathway that their identifiers have in BiGG, VMH, KEGG or MetaCyc, so a group may be only a fragment of its pathway.
Gene identifiers with a prefix, such as mac:MA_1347, appear to be sequence matches in KEGG and can belong to other species.

1. R08774 (rxn15783_c), EC 2.1.1.201
   2-Polyprenyl-6-methoxy-1,4-benzoquinone + S-Adenosyl-L-methionine <=> 2-Polyprenyl-3-methyl-6-methoxy-1,4-benzoquinone + S-Adenosyl-homocysteine + H+  (cytosol)
   Genes: mac:MA_1347 or mshg:MSG_01087

2. S-Adenosyl-L-Methione:Demethylmenaquinone Methyltransferase (rxn06831_c), EC 2.1.1.163
   2dmmq7 + S-Adenosyl-L-methionine <=> S-Adenosyl-homocysteine + H+ + mql7  (cytosol)
   Genes: mac:MA_1347 or mshg:MSG_01087

3. S-adenosyl-L-methione:demethylmenaquinol methyltransferase (rxn16584_c), EC 2.1.1.163
   Demethylmenaquinol + S-Adenosyl-L-methionine <=> S-Adenosyl-homocysteine + H+ + Menaquinol  (cytosol)
   Genes: mac:MA_1347 or mshg:MSG_01087

4. Nadh:Menaquinone Oxidoreductase (rxn11156_c), EC 1.6.5.2
   mql7 + NADH + H+ <=> Menaquinol + NAD  (cytosol)
   Genes: dtu:Dtur_0330 or bcz:BCE33L3128

5. rxn03397_c, EC 2.1.1.201
   2-Octaprenyl-6-methoxy-1,4-benzoquinone + S-Adenosyl-L-methionine => 2-Octaprenyl-3-methyl-6-methoxy-1,4-benzoquinone + S-Adenosyl-homocysteine + H+  (cytosol)
   Genes: mac:MA_1347 or mshg:MSG_01087

6. rxn04674 (rxn04674_c), EC 2.1.1.163
   Demethylphylloquinone + S-Adenosyl-L-methionine => Vitamin K1 + S-Adenosyl-homocysteine + H+  (cytosol)
   Genes: mac:MA_1347 or mshg:MSG_01087

7. Tyrosine Transaminase (rxn37937_c), EC 2.6.1.1, 2.6.1.5, 2.6.1.57
   L-Tyrosine + 2-Oxoglutarate <=> p-hydroxyphenylpyruvate + L-Glutamate  (cytosol)
   Genes: mdv:C5Q96_00430

Genes: dtu:Dtur_0330, bcz:BCE33L3128, mac:MA_1347, mshg:MSG_01087, mdv:C5Q96_00430